# Cardiolipin Biosynthesis CL(14:1(9Z)/14:1(9Z)/16:1(9Z)/20:4(5Z,8Z,11Z,14Z)) (SMP0097028, PW098051)

Organism: Drosophila melanogaster
Category: Metabolic

## Description
Cardiolipin (CL) is an important component of the inner mitochondrial membrane where it constitutes about 20% of the total lipid composition. It is essential for the optimal function of numerous enzymes that are involved in mitochondrial energy metabolism (Wikipedia). Cardiolipin biosynthesis occurs mainly in the mitochondria, but there also exists an alternative synthesis route for CDP-diacylglycerol that takes place in the endoplasmic reticulum. This second route may supplement this pathway. All membrane-localized enzymes are coloured dark green in the image. First, dihydroxyacetone phosphate (or glycerone phosphate) from glycolysis is used by the cytosolic enzyme glycerol-3-phosphate dehydrogenase [NAD(+)] to synthesize sn-glycerol 3-phosphate. Second, the mitochondrial outer membrane enzyme glycerol-3-phosphate acyltransferase esterifies an acyl-group to the sn-1 position of sn-glycerol 3-phosphate to form 1-acyl-sn-glycerol 3-phosphate (lysophosphatidic acid or LPA). Third, the enzyme 1-acyl-sn-glycerol-3-phosphate acyltransferase converts LPA into phosphatidic acid (PA or 1,2-diacyl-sn-glycerol 3-phosphate) by esterifying an acyl-group to the sn-2 position of the glycerol backbone. PA is then transferred to the inner mitochondrial membrane to continue cardiolipin synthesis. Fourth, magnesium-dependent phosphatidate cytidylyltransferase catalyzes the conversion of PA into CDP-diacylglycerol. Fifth, CDP-diacylglycerol--glycerol-3-phosphate 3-phosphatidyltransferase synthesizes phosphatidylglycerophosphate (PGP). Sixth, phosphatidylglycerophosphatase and protein-tyrosine phosphatase dephosphorylates PGP to form phosphatidylglycerol (PG). Last, cardiolipin synthase catalyzes the synthesis of cardiolipin by transferring a phosphatidyl group from a second CDP-diacylglycerol to PG. It requires a divalent metal cation cofactor.

## Reactions and transport
1. NADH + Dihydroxyacetone phosphate + Hydrogen Ion => NAD + Glycerol 3-phosphate; catalyst: Glycerol-3-phosphate dehydrogenase [NAD(+)], cytoplasmic (Gpdh)
2. Myristoleoyl-CoA + Glycerol 3-phosphate => Coenzyme A + LPA(14:1(9Z)/0:0); catalyst: BcDNA.GH07066 (mino)
3. Myristoleoyl-CoA + LPA(14:1(9Z)/0:0) => Coenzyme A + PA(14:1(9Z)/14:1(9Z)); catalyst: 1-acyl-sn-glycerol-3-phosphate acyltransferase (Agpat1)
4. Transport: PA(14:1(9Z)/14:1(9Z)) [Mitochondrial Outer Membrane] => PA(14:1(9Z)/14:1(9Z)) [Mitochondrial Inner Membrane]
5. Cytidine triphosphate + PA(14:1(9Z)/14:1(9Z)) => CDP-DG(14:1(9Z)/14:1(9Z)) + Pyrophosphate; catalyst: Phosphatidate cytidylyltransferase (CdsA-RA); EC 2.7.7.41
6. CDP-DG(14:1(9Z)/14:1(9Z)) + Glycerol 3-phosphate => Cytidine monophosphate + PGP(14:1(9Z)/14:1(9Z)); catalyst: CDP-diacylglycerol--glycerol-3-phosphate 3-phosphatidyltransferase (PL D); EC 2.7.8.5
7. Water + PGP(14:1(9Z)/14:1(9Z)) => PG(14:1(9Z)/14:1(9Z)) + Phosphate; catalyst: Phosphatidylglycerophosphatase and protein-tyrosine phosphatase 1 (PTPMT1)
8. PG(14:1(9Z)/14:1(9Z)) + CDP-DG(16:1(9Z)/20:4(5Z,8Z,11Z,14Z)) => CL(14:1(9Z)/14:1(9Z)/16:1(9Z)/20:4(5Z,8Z,11Z,14Z)) + Cytidine monophosphate; catalyst: Probable cardiolipin synthase (CMP-forming) (CLS)

## Linked pathways
Glycolysis via Dihydroxyacetone phosphate

## Proteins
Phosphatidate cytidylyltransferase (CdsA-RA, B6IDT4); BcDNA.GH07066 (mino, Q9Y137); 1-acyl-sn-glycerol-3-phosphate acyltransferase (Agpat1, Q9VYJ4); Glycerol-3-phosphate dehydrogenase [NAD(+)], cytoplasmic (Gpdh, Q9VML0); CDP-diacylglycerol--glycerol-3-phosphate 3-phosphatidyltransferase (PL D, Q9VE36); Phosphatidylglycerophosphatase and protein-tyrosine phosphatase 1 (PTPMT1, Q9VCI6); Probable cardiolipin synthase (CMP-forming) (CLS, Q9VBN4)

## Metabolites
CDP-DG(14:1(9Z)/14:1(9Z)); CDP-DG(16:1(9Z)/20:4(5Z,8Z,11Z,14Z)); CL(14:1(9Z)/14:1(9Z)/16:1(9Z)/20:4(5Z,8Z,11Z,14Z)); Coenzyme A; Cytidine monophosphate; Cytidine triphosphate; Dihydroxyacetone phosphate; Glycerol 3-phosphate; Hydrogen Ion; LPA(14:1(9Z)/0:0); Myristoleoyl-CoA; NAD; NADH; PA(14:1(9Z)/14:1(9Z)); PG(14:1(9Z)/14:1(9Z)); PGP(14:1(9Z)/14:1(9Z)); Phosphate; Pyrophosphate; Water